One subsystem of AGORA2 Selenomonas noxia ATCC 43541, a genome-scale metabolic model of Selenomonas noxia ATCC 43541, version 2.01: 11 reactions and 11 genes.

- ATP + 5-Phospho-alpha-D-ribose 1-diphosphate -> Diphosphate + 1-(5-Phosphoribosyl)-ATP in the cytosol. ATP phosphoribosyltransferase (EC 2.4.2.17), encoded by hisG [HMPREF7545_RS03165] or (hisZ [HMPREF7545_RS03180] and unknown gene).
- H2O + 1-(5-Phosphoribosyl)-ATP -> H+ + Diphosphate + 1-(5-Phosphoribosyl)-AMP in the cytosol. phosphoribosyl-ATP pyrophosphatase (EC 3.6.1.31), encoded by hisIE [HMPREF7545_RS03130] and hisIE [HMPREF7545_RS03130].
- H2O + 1-(5-Phosphoribosyl)-AMP -> 1-(5-Phosphoribosyl)-5-[(5-phosphoribosylamino)methylideneamino]imidazole-4-carboxamide in the cytosol. phosphoribosyl-AMP cyclohydrolase (EC 3.5.4.19), encoded by hisIE [HMPREF7545_RS03130] and hisIE [HMPREF7545_RS03130].
- 1-(5-Phosphoribosyl)-5-[(5-phosphoribosylamino)methylideneamino]imidazole-4-carboxamide <-> 5-[(5-phospho-1-deoxyribulos-1-ylamino)methylideneamino]-1-(5-phosphoribosyl)imidazole-4-carboxamide in the cytosol. 1-(5-phosphoribosyl)-5-[(5-phosphoribosylamino)methylideneamino)imidazole-4-carboxamide isomerase (EC 5.3.1.16), encoded by hisA [HMPREF7545_RS03140].
- L-glutamine + 5-[(5-phospho-1-deoxyribulos-1-ylamino)methylideneamino]-1-(5-phosphoribosyl)imidazole-4-carboxamide -> 5-Amino-1-(5-Phospho-D-ribosyl)imidazole-4-carboxamide + D-erythro-1-(Imidazol-4-yl)glycerol 3-phosphate + L-glutamate + H+ in the cytosol. Imidazole-glycerol-3-phosphate synthase (EC 2.4.2.-), encoded by hisF [HMPREF7545_RS03135] and hisH [HMPREF7545_RS03145].
- D-erythro-1-(Imidazol-4-yl)glycerol 3-phosphate -> H2O + 3-(Imidazol-4-yl)-2-oxopropyl phosphate in the cytosol. imidazoleglycerol-phosphate dehydratase (EC 4.2.1.19), encoded by hisB [HMPREF7545_RS03150].
- 2-Oxoglutarate + L-Histidinol phosphate <-> L-glutamate + 3-(Imidazol-4-yl)-2-oxopropyl phosphate in the cytosol. Histidinol-phosphate aminotransferase (EC 2.6.1.9), encoded by unknown gene and hisC [HMPREF7545_RS03155].
- H2O + L-Histidinol phosphate -> L-Histidinol + phosphate in the cytosol. histidinol-phosphatase (EC 3.1.3.15), encoded by HMPREF7545_RS00820.
- L-Histidinol + NAD+ <-> H+ + L-Histidinal + NADH in the cytosol. L-histidinol:NAD+ oxidoreductase, encoded by hisD [HMPREF7545_RS03160].
- H2O + L-Histidinal + NAD+ -> 2 H+ + L-histidine + NADH in the cytosol. L-histidinal:NAD+ oxidoreductase, encoded by hisD [HMPREF7545_RS03160].
- H2O + imidazole-4-acetaldehyde + NAD+ -> 2 H+ + imidazol-4-ylacetate + NADH in the cytosol. Imidazole Acetaldeyde Dehydrogenase (EC 1.2.1.3), encoded by HMPREF7545_RS07615.

Subsystem: Histidine metabolism